One subsystem of AGORA 1.03 Bacillus thermoamylovorans, a genome-scale metabolic model of Bacillus thermoamylovorans: 10 reactions and 10 genes.

reaction | equation | compartment | EC | gene rule | PMID
3-deoxy-D-arabino-heptulosonate 7-phosphate synthetase | D-Erythrose 4-phosphate + H2O + Phosphoenolpyruvate -> 2-Dehydro-3-deoxy-D-arabino-heptonate 7-phosphate + phosphate | cytosol | 2.5.1.54 | g.239847.CDS.1018 and unknown genes | -
3-dehydroquinate synthase | 2-Dehydro-3-deoxy-D-arabino-heptonate 7-phosphate -> 3-Dehydroquinate + phosphate | cytosol | 4.2.3.4 | g.239847.CDS.1212 | -
3-dehydroquinate dehydratase, irreversible | 3-Dehydroquinate -> 3-Dehydroshikimate + H2O | cytosol | 4.2.1.10 | g.239847.CDS.1480 | -
shikimate dehydrogenase | 3-Dehydroshikimate + H+ + NADPH <-> NADP+ + Shikimate | cytosol | 1.1.1.25, 1.1.1.282 | g.239847.CDS.1761 | -
shikimate kinase | ATP + Shikimate -> ADP + H+ + Shikimate 5-phosphate | cytosol | 2.7.1.71 | g.239847.CDS.1166 | -
3-phosphoshikimate 1-carboxyvinyltransferase | Phosphoenolpyruvate + Shikimate 5-phosphate <-> 5-O-(1-Carboxyvinyl)-3-phosphoshikimate + phosphate | cytosol | 2.5.1.19 | g.239847.CDS.1504 | -
chorismate synthase | 5-O-(1-Carboxyvinyl)-3-phosphoshikimate -> chorismate + phosphate | cytosol | 4.2.3.5 | g.239847.CDS.1375 | -
L-arogenate:2-oxoglutarate aminotransferase | L-Arogenate + Oxaloacetate <-> L-aspartate(1-) + Prephenate | cytosol | - | g.239847.CDS.997 | -
prephenate dehydratase | H+ + Prephenate -> CO2 + H2O + keto-phenylpyruvate | cytosol | 4.2.1.51, 4.2.1.91 | g.239847.CDS.1934 | -
Phenylalanine Transaminase | 2-Oxoglutarate + L-phenylalanine <-> L-glutamate(1-) + keto-phenylpyruvate | cytosol | 2.6.1.1, 2.6.1.5, 2.6.1.57 | (g.239847.CDS.2122 or g.239847.CDS.997) and g.239847.CDS.997 | -

Subsystem: Phenylalanine metabolism